AGORA2 Ruminococcaceae nov ERR1022299: NAD metabolism
Organism: Ruminococcaceae nov ERR1022299
15 reactions and 10 genes.

- L-aspartate + H2O + O2 → Hydrogen peroxide + Ammonium + Oxaloacetate in the cytosol. L-aspartate oxidase (EC 1.4.3.16), encoded by ERR1022299.contigs.RAST.CDS.757. MetaNetX MNXR81763.
- L-aspartate + Fumarate → H+ + Iminoaspartate + Succinate in the cytosol. L-aspartate oxidase (EC 1.4.3.16), no gene assigned.
- Dihydroxyacetone phosphate + Iminoaspartate → 2 H2O + phosphate + quinolinate(2-) in the cytosol. quinolinate synthase (EC 4.1.99.-), encoded by ERR1022299.contigs.RAST.CDS.661. MetaNetX MNXR84092.
- 2 H+ + 5-Phospho-alpha-D-ribose 1-diphosphate + quinolinate(2-) → CO2 + Nicotinate D-ribonucleotide + Diphosphate in the cytosol. Nicotinate-Nucleotide Diphosphorylase (Carboxylating) (EC 2.4.2.19), encoded by ERR1022299.contigs.RAST.CDS.756. Rhea 12736; KEGG R03348; MetaNetX MNXR101980.
- ATP + H+ + Nicotinate D-ribonucleotide → Deamino-NAD+ + Diphosphate in the cytosol. Nicotinate-Nucleotide Adenylyltransferase (EC 2.7.7.1, 2.7.7.18), encoded by ERR1022299.contigs.RAST.CDS.1766. Rhea 22863; KEGG R03005; MetaNetX MNXR101978.
- ATP + Deamino-NAD+ + Ammonium → AMP + H+ + NAD+ + Diphosphate in the cytosol. NAD synthase (nh3) (EC 6.3.1.5, 6.3.5.1), encoded by ERR1022299.contigs.RAST.CDS.2821. Rhea 21191; KEGG R00189; MetaNetX MNXR101897.
- ATP + Deamino-NAD+ + L-glutamine + H2O → AMP + L-glutamate + H+ + NAD+ + Diphosphate in the cytosol. NAD Synthase (Glutamine-Hydrolysing) (EC 6.3.5.1), encoded by ERR1022299.contigs.RAST.CDS.2821. Rhea 24387; KEGG R00257; MetaNetX MNXR97678.
- 5,6-Dimethylbenzimidazole + Nicotinate D-ribonucleotide → N1-(5-Phospho-alpha-D-ribosyl)-5,6-dimethylbenzimidazole + H+ + Nicotinate in the cytosol. Nicotinate-nucleotide dimethylbenzimidazole phosphoribosyltransferase (EC 2.4.2.21), encoded by ERR1022299.contigs.RAST.CDS.272. MetaNetX MNXR3837.
- H+ + Nicotinate + 5-Phospho-alpha-D-ribose 1-diphosphate → Nicotinate D-ribonucleotide + Diphosphate in the cytosol. NAPRTase (EC 2.4.2.11), encoded by ERR1022299.contigs.RAST.CDS.1959. MetaNetX MNXR101910.
- H+ + Nicotinate + alpha-D-Ribose 1-phosphate ⇌ Nicotinate D-ribonucleoside + phosphate in the cytosol. nucleotide phosphatase (EC 2.4.2.1), encoded by ERR1022299.contigs.RAST.CDS.1018. MetaNetX MNXR3856.
- L-aspartate + O2 → Hydrogen peroxide + H+ + Iminoaspartate in the cytosol. L-aspartate oxidase (EC 1.4.3.16), encoded by ERR1022299.contigs.RAST.CDS.757. MetaNetX MNXR81767.
- ATP + NAD+ → ADP + H+ + NADP+ in the cytosol. NAD Kinase (EC 2.7.1.23), encoded by ERR1022299.contigs.RAST.CDS.2045. Rhea 18632; KEGG R00104; MetaNetX MNXR101882.
- dTTP + NAD+ → dTDP + H+ + NADP+ in the cytosol. NAD kinase (dTTP) (EC 2.7.1.23), encoded by ERR1022299.contigs.RAST.CDS.2045. MetaNetX MNXR94325.
- phosphate + N-Ribosylnicotinamide ⇌ H+ + Nicotinamide + alpha-D-Ribose 1-phosphate in the cytosol. Purine-Nucleoside Phosphorylase (EC 2.4.2.-, 2.4.2.1), encoded by ERR1022299.contigs.RAST.CDS.1018. KEGG R02294; MetaNetX MNXR103048.
- H2O + Nicotinamide → Nicotinate + Ammonium in the cytosol. nicotinamidase (EC 3.5.1.19), encoded by ERR1022299.contigs.RAST.CDS.1958. MetaNetX MNXR83458.